Sulfur metabolism in Lactobacillus johnsonii FI9785
Subsystem of AGORA2 Lactobacillus johnsonii FI9785, a genome-scale metabolic model of Lactobacillus johnsonii FI9785, version 2.01. It holds 3 reactions and 7 genes.
Reactions are grouped by the subsystem they have in other AGORA2 strains.

reaction | equation | compartment | EC | gene rule | PMID
2-mercaptoethanesulfonate,acetoacetate:NADP+ oxidoreductase | Acetoacetate + Coenzyme M + NADP+ <-> CO2 + NADPH + 2-(2-Oxopropylthio)ethanesulfonate | cytoplasm | - | WP_012846447.1 | -
Thioredoxin reductase (EC 1.8.1.9) | H+ + NADPH + Oxidized thioredoxin <-> NADP+ + Reduced thioredoxin | cytoplasm | 1.8.1.9 | FI9785_RS02195 or FI9785_RS06145 | -
Thiosulfate thiol sulfurtransferase | 2 Reduced glutathione + thiosulfate(2-) <-> Oxidized glutathione + Hydrogen sulfide + Sulfite | cytoplasm | - | FI9785_RS05655 or FI9785_RS05495 or WP_004894202.1 or WP_012846352.1 | -

Genes: WP_012846447.1, FI9785_RS02195, FI9785_RS06145, FI9785_RS05655, FI9785_RS05495, WP_004894202.1, WP_012846352.1